Cardiolipin Biosynthesis CL(20:2(11Z,14Z)/22:5(4Z,7Z,10Z,13Z,16Z)/22:6(4Z,7Z,10Z,13Z,16Z,19Z)/22:5(7Z,10Z,13Z,16Z,19Z)) (PW255481)

Organism: Homo sapiens
Category: Metabolic

Description:
Cardiolipin (CL) is an important component of the inner mitochondrial membrane where it constitutes about 20% of the total lipid composition. It is essential for the optimal function of numerous enzymes that are involved in mitochondrial energy metabolism (Wikipedia). Cardiolipin biosynthesis occurs mainly in the mitochondria, but there also exists an alternative synthesis route for CDP-diacylglycerol that takes place in the endoplasmic reticulum. This second route may supplement this pathway. All membrane-localized enzymes are coloured dark green in the image. First, dihydroxyacetone phosphate (or glycerone phosphate) from glycolysis is used by the cytosolic enzyme glycerol-3-phosphate dehydrogenase [NAD(+)] to synthesize sn-glycerol 3-phosphate. Second, the mitochondrial outer membrane enzyme glycerol-3-phosphate acyltransferase esterifies an acyl-group to the sn-1 position of sn-glycerol 3-phosphate to form 1-acyl-sn-glycerol 3-phosphate (lysophosphatidic acid or LPA). Third, the enzyme 1-acyl-sn-glycerol-3-phosphate acyltransferase converts LPA into phosphatidic acid (PA or 1,2-diacyl-sn-glycerol 3-phosphate) by esterifying an acyl-group to the sn-2 position of the glycerol backbone. PA is then transferred to the inner mitochondrial membrane to continue cardiolipin synthesis. Fourth, magnesium-dependent phosphatidate cytidylyltransferase catalyzes the conversion of PA into CDP-diacylglycerol. Fifth, CDP-diacylglycerol--glycerol-3-phosphate 3-phosphatidyltransferase synthesizes phosphatidylglycerophosphate (PGP). Sixth, phosphatidylglycerophosphatase and protein-tyrosine phosphatase dephosphorylates PGP to form phosphatidylglycerol (PG). Last, cardiolipin synthase catalyzes the synthesis of cardiolipin by transferring a phosphatidyl group from a second CDP-diacylglycerol to PG. It requires a divalent metal cation cofactor.

Reactions among these elements:
1. Dihydroxyacetone phosphate + NADH => Glycerol 3-phosphate + NAD; catalysed by Glycerol-3-phosphate dehydrogenase [NAD(+)], cytoplasmic (GPD1)
2. Eicosadienoyl-CoA + Glycerol 3-phosphate => Coenzyme A + LysoPA(20:2(11Z,14Z)/0:0); catalysed by Glycerol-3-phosphate acyltransferase (GPAM)
3. LysoPA(20:2(11Z,14Z)/0:0) + Osbondoyl-CoA => Coenzyme A + PA(20:2(11Z,14Z)/22:5(4Z,7Z,10Z,13Z,16Z)); catalysed by 1-Acyl-sn-glycerol-3-phosphate acyltransferase epsilon

Proteins:
Glycerol-3-phosphate dehydrogenase [NAD(+)], cytoplasmic (GPD1, P21695); 1-Acyl-sn-glycerol-3-phosphate acyltransferase epsilon (AGPAT5, Q9NUQ2); Phosphatidate cytidylyltransferase 2 (CDS2, O95674); CDP-diacylglycerol--glycerol-3-phosphate 3-phosphatidyltransferase, mitochondrial (PGS1, Q32NB8); Phosphatidylglycerophosphatase and protein-tyrosine phosphatase 1 (PTPMT1, Q8WUK0); Cardiolipin synthase (CRLS1, Q9UJA2); Glycerol-3-phosphate acyltransferase

Genes in the diagram:
GPAM

Metabolites:
CDP-DG(22:6(4Z,7Z,10Z,13Z,16Z,19Z)/22:5(7Z,10Z,13Z,16Z,19Z)); Coenzyme A; Cytidine monophosphate; Cytidine triphosphate; Dihydroxyacetone phosphate; Eicosadienoyl-CoA; Glycerol 3-phosphate; Hydrogen Ion; LysoPA(20:2(11Z,14Z)/0:0); NAD; NADH; Osbondoyl-CoA; PA(20:2(11Z,14Z)/22:5(4Z,7Z,10Z,13Z,16Z)); PG(16:0/16:0); Phosphate; Pyrophosphate; Water

References:
PMID 16678169, PMID 21173190, PMID 22409430, PMID 16460752